The Consensus Genome-Scale Metabolic Model of Yeast (SysBioChalmers/overflow): Ubiquinone and other terpenoid-quinone biosynthesis
Organism: an organism or community that the file does not name
10 reactions and 11 genes.

1. 2-hexaprenyl-6-methoxyphenol monooxygenase, EC 1.14.13.-, 2.1.1.114, 2.1.1.201, 2.1.1.64, 2.7.-.-
   2-hexaprenyl-6-methoxyphenol + oxygen → 2-hexaprenyl-6-methoxy-1,4-benzoquinone + H2O  (mitochondrion)
   Genes: COBRAProtein182 [COQ4] and COBRAProtein317 [COQ8] and COBRAProtein376 [COQ6] and COBRAProtein614 [COQ9] and COBRAProtein663 [COQ5] and COBRAProtein777 [COQ3] and COBRAProtein800 [CAT5]
   Evidence: PMID 15792955

2. 2-hexaprenyl-6-methoxy-1,4-benzoquinone methyltransferase, EC 1.14.13.-, 2.1.1.114, 2.1.1.201, 2.1.1.64, 2.7.-.-
   2-hexaprenyl-6-methoxy-1,4-benzoquinone + S-adenosyl-L-methionine → 2-hexaprenyl-6-methoxy-3-methyl-1,4-benzoquinone + H+ + S-adenosyl-L-homocysteine  (mitochondrion)
   Genes: COBRAProtein182 [COQ4] and COBRAProtein317 [COQ8] and COBRAProtein376 [COQ6] and COBRAProtein614 [COQ9] and COBRAProtein663 [COQ5] and COBRAProtein777 [COQ3] and COBRAProtein800 [CAT5]
   Evidence: PMID 15792955

3. quinone oxidoreductase, EC 1.14.13.-, 2.1.1.114, 2.1.1.201, 2.1.1.64, 2.7.-.-
   2-hexaprenyl-6-methoxy-3-methyl-1,4-benzoquinone + H+ + NADH + oxygen → 2-hexaprenyl-5-hydroxy-6-methoxy-3-methyl-1,4-benzoquinone + H2O + NAD  (mitochondrion)
   Genes: COBRAProtein182 [COQ4] and COBRAProtein317 [COQ8] and COBRAProtein376 [COQ6] and COBRAProtein614 [COQ9] and COBRAProtein663 [COQ5] and COBRAProtein777 [COQ3] and COBRAProtein800 [CAT5]

4. hexaprenyldihydroxybenzoate methyltransferase, EC 1.14.13.-, 2.1.1.114, 2.1.1.201, 2.1.1.64, 2.7.-.-
   2-hexaprenyl-5-hydroxy-6-methoxy-3-methyl-1,4-benzoquinone + H+ + S-adenosyl-L-methionine → S-adenosyl-L-homocysteine + ubiquinol-6  (mitochondrion)
   Genes: COBRAProtein182 [COQ4] and COBRAProtein317 [COQ8] and COBRAProtein376 [COQ6] and COBRAProtein614 [COQ9] and COBRAProtein663 [COQ5] and COBRAProtein777 [COQ3] and COBRAProtein800 [CAT5]

5. hydroxybenzoate octaprenyltransferase, EC 2.5.1.39
   4-hydroxybenzoate + hexaprenyl diphosphate → 3-hexaprenyl-4-hydroxybenzoic acid + diphosphate  (mitochondrion)
   Genes: COBRAProtein755 [COQ2]

6. S-adenosyl-L-methionine:3-hexaprenyl-4,5-dihydroxylate O-methyltransferase, EC 1.14.13.-, 2.1.1.114, 2.1.1.201, 2.1.1.64, 2.7.-.-
   3-hexaprenyl-4,5-dihydroxybenzoic acid + S-adenosyl-L-methionine → 3-hexaprenyl-4-hydroxy-5-methoxybenzoic acid + H+ + S-adenosyl-L-homocysteine  (mitochondrion)
   Genes: COBRAProtein182 [COQ4] and COBRAProtein317 [COQ8] and COBRAProtein376 [COQ6] and COBRAProtein614 [COQ9] and COBRAProtein663 [COQ5] and COBRAProtein777 [COQ3] and COBRAProtein800 [CAT5]
   Evidence: PMID 15792955

7. 2-aminoadipate transaminase, EC 2.6.1.39, 2.6.1.57, 2.6.1.7
   2-oxoadipic acid + L-glutamate ⇌ 2-oxoglutarate + L-2-aminoadipate  (cytoplasm)
   Genes: COBRAProtein281 [YER152C] or COBRAProtein326 [ARO8] or COBRAProtein464 [BNA3]
   Evidence: PMID 10714900, 19342587

8. phenylalanine transaminase, EC 2.6.1.39, 2.6.1.57
   2-oxoglutarate + L-phenylalanine ⇌ keto-phenylpyruvate + L-glutamate  (cytoplasm)
   Genes: COBRAProtein326 [ARO8]
   Evidence: PMID 9491082, 9491083

9. tyrosine transaminase, EC 2.6.1.39, 2.6.1.57
   3-(4-hydroxyphenyl)pyruvate + L-glutamate ⇌ 2-oxoglutarate + L-tyrosine  (cytoplasm)
   Genes: COBRAProtein326 [ARO8]
   Evidence: PMID 9491082, 9491083

10. tryptophan transaminase, EC 2.6.1.39, 2.6.1.57
   2-oxoglutarate + L-tryptophan → indole-3-pyruvate + L-glutamate  (cytoplasm)
   Genes: COBRAProtein326 [ARO8]
   Evidence: PMID 9491082, 9491083